SRR9222129.asm1 (Gibbons-Lab/2021_microbiome_course_data): PEP-dependent transporter
Organism: an organism or community that the file does not name
4 reactions and 10 genes.
The model file names no subsystems; reactions are grouped by the subsystem or pathway that their identifiers have in BiGG, VMH, KEGG or MetaCyc, so a group may be only a fragment of its pathway.

- Cellobiose [extracellular space] + 2 H+ [cytosol] + Phosphoenolpyruvate [cytosol] → Cellobiose 6 phosphate C12H21O14P [cytosol] + Pyruvate [cytosol]. CELLBpts_2, encoded by k141_34_51.
- Alpha D-glucose [extracellular space] + Phosphoenolpyruvate [cytosol] → Alpha-D-glucose 6 phosphate [cytosol] + Pyruvate [cytosol]. GLCADpts, encoded by k141_34_59 or k141_44_145 or (k141_34_59 and k141_74_162).
- Phosphoenolpyruvate [cytosol] + D-Sorbitol [extracellular space] → Pyruvate [cytosol] + D-Sorbitol 6-phosphate [cytosol]. D-sorbitol transport via PEP:Pyr PTS, encoded by (k141_52_1 and k141_52_2) or (k141_74_154 and k141_74_155) or (k141_74_154 and k141_74_155 and k141_74_156). MetaNetX MNXR104290.
- Phosphoenolpyruvate [cytosol] + Tagatose [extracellular space] → Pyruvate [cytosol] + D-Tagatose 6-phosphate [cytosol]. TGTpts, encoded by k141_29_26.